Folate Metabolism in an organism or community that the file does not name
Subsystem of lane122s000600_bin.1.s (franciscozorrilla/soil_auxo), a genome-scale metabolic model of an organism or community that the file does not name. It holds 10 reactions and 11 genes.
The model file names no subsystems; reactions are grouped by the subsystem or pathway that their identifiers have in BiGG, VMH, KEGG or MetaCyc, so a group may be only a fragment of its pathway.

reaction | equation | compartment | EC | gene rule | PMID
Alkaline phosphatase  Dihydroneopterin | 2-Amino-4-hydroxy-6-(erythro-1,2,3-trihydroxypropyl)dihydropteridine triphosphate + 3 H2O → Dihydroneopterin + 2 H+ + 3 Phosphate | cytosol | 3.1.3.1 | NODE_14_length_69444_cov_6_043248_68 | -
2-amino-4-hydroxy-6-hydroxymethyldihydropteridine diphosphokinase | 2 Amino 4 hydroxy 6 hydroxymethyl 7 8 dihydropteridine + ATP → 2 Amino 4 hydroxy 6 hydroxymethyl 7 8 dihydropteridine diphosphate + AMP + H+ | cytosol | - | NODE_4_length_334280_cov_5_907137_125 | -
Dihydropteroate synthase | 2 Amino 4 hydroxy 6 hydroxymethyl 7 8 dihydropteridine diphosphate + 4-Aminobenzoate → Dihydropteroate + Diphosphate | cytosol | 2.5.1.15 | - | -
Aminomethyltransferase | 5-Formyltetrahydrofolate + H+ → H2O + 5,10-Methenyltetrahydrofolate | cytosol | 2.1.2.10 | NODE_22_length_9216_cov_5_414597_3 | -
Methenyltetrahydrofolate cyclohydrolase | H2O + 5,10-Methenyltetrahydrofolate ⇌ 10-Formyltetrahydrofolate + H+ | cytosol | 1.5.1.15, 3.5.4.9 | NODE_3_length_419379_cov_5_791608_129 | -
Formyltetrahydrofolate deformylase | 10-Formyltetrahydrofolate + H2O → Formate + H+ + 5,6,7,8-Tetrahydrofolate | cytosol | 3.5.1.10 | NODE_10_length_214145_cov_5_728166_126 | -
Glycine Cleavage System | Glycine + NAD+ + 5,6,7,8-Tetrahydrofolate → CO2 + 5,10-Methylenetetrahydrofolate + NADH + Ammonium | cytosol | 1.4.4.2, 1.8.1.4, 2.1.2.10 | NODE_22_length_9216_cov_5_414597_10 and NODE_22_length_9216_cov_5_414597_9 and NODE_4_length_334280_cov_5_907137_47 and NODE_5_length_295374_cov_5_771803_1 | -
Methylenetetrahydrofolate dehydrogenase (NADP) | 5,10-Methylenetetrahydrofolate + NADP+ ⇌ 5,10-Methenyltetrahydrofolate + NADPH | cytosol | 1.5.1.5 | NODE_3_length_419379_cov_5_791608_129 | -
Tetrahydrofolate aminomethyltransferase | H2O + 5,10-Methenyltetrahydrofolate → 5-Formyltetrahydrofolate + H+ | cytosol | 2.1.2.10 | NODE_3_length_419379_cov_5_791608_10 | -
5,10-methylenetetrahydrofolate reductase (NADH) | 2 H+ + 5,10-Methylenetetrahydrofolate + NADH → 5-Methyltetrahydrofolate + NAD+ | cytosol | 1.5.1.20 | NODE_4_length_334280_cov_5_907137_280 | -

Genes: NODE_14_length_69444_cov_6_043248_68, NODE_22_length_9216_cov_5_414597_3, NODE_10_length_214145_cov_5_728166_126, NODE_22_length_9216_cov_5_414597_10, NODE_22_length_9216_cov_5_414597_9, NODE_4_length_334280_cov_5_907137_47, NODE_5_length_295374_cov_5_771803_1, NODE_4_length_334280_cov_5_907137_125, NODE_3_length_419379_cov_5_791608_129, NODE_4_length_334280_cov_5_907137_280, NODE_3_length_419379_cov_5_791608_10